ECOR50_model (tsuruubi/ECORMA): Transport of unknown mechanism
Organism: an organism or community that the file does not name
2 reactions.
The model file names no subsystems; reactions are grouped by the subsystem or pathway that their identifiers have in BiGG, VMH, KEGG or MetaCyc, so a group may be only a fragment of its pathway.

Boundary reactions, extracellular space, leaves the system: Acetamide.
Boundary reactions, cytosol, both ways: Biotin.